Pathway: Ascorbate and aldarate metabolism - Pseudomonas putida DLL-E4
KEGG pathway ppud00053
Organism: Pseudomonas putida DLL-E4 (Prokaryotes > Bacteria > other Gammaproteobacteria > Pseudomonas)
Projected from a reference pathway through KEGG orthologs, so not all of it need apply to this organism.
Class: Metabolism > Carbohydrate metabolism

## Reactions
UDP-glucose => UDP-glucuronate. UDP-glucose + H2O + 2 NAD+ <=> UDP-glucuronate + 2 NADH + 2 H+ (R00286, EC 1.1.1.22). Catalysed by UDPglucose 6-dehydrogenase: DW66_3256.
L-Gulonate <=> L-Gulono-1,4-lactone. L-Gulono-1,4-lactone + H2O <=> L-Gulonate (R02933, EC 3.1.1.17). Catalysed by gluconolactonase: DW66_2038.
D-Glucuronolactone <=> D-Glucarate. D-Glucuronolactone + NAD+ + 2 H2O <=> D-Glucarate + NADH + H+ (R02957, EC 1.2.1.3). Catalysed by aldehyde dehydrogenase (NAD+): DW66_3459, DW66_3578, DW66_3595.
D-Glucarate <=> 5-Dehydro-4-deoxy-D-glucarate. D-Glucarate <=> 5-Dehydro-4-deoxy-D-glucarate + H2O (R02752, EC 4.2.1.40). Catalysed by glucarate dehydratase: DW66_4984.
5-Dehydro-4-deoxy-D-glucarate <=> 2,5-Dioxopentanoate. 5-Dehydro-4-deoxy-D-glucarate <=> 2,5-Dioxopentanoate + H2O + CO2 (R02279, EC 4.2.1.41). Catalysed by 5-dehydro-4-deoxyglucarate dehydratase: DW66_3364.
2,5-Dioxopentanoate <=> 2-Oxoglutarate. 2,5-Dioxopentanoate + NADP+ + H2O <=> 2-Oxoglutarate + NADPH + H+ (R00264, EC 1.2.1.26, 1.2.1.3). Catalysed by aldehyde dehydrogenase (NAD+): DW66_3459, DW66_3578, DW66_3595; 2,5-dioxopentanoate dehydrogenase: DW66_2303, DW66_2395, DW66_3367, DW66_4405.
D-Glucarate <=> 2-Dehydro-3-deoxy-D-glucarate. D-Glucarate <=> 2-Dehydro-3-deoxy-D-glucarate + H2O (R08056, EC 4.2.1.40). Catalysed by glucarate dehydratase: DW66_4984.
D-Galactaro-1,5-lactone <=> D-Galactaro-1,4-lactone (R10846, EC 5.4.1.4). Catalysed by D-galactarolactone isomerase: DW66_2032.
L-Arabinonate <=> 2-Dehydro-3-deoxy-L-arabinonate. L-Arabinonate <=> 2-Dehydro-3-deoxy-L-arabinonate + H2O (R02522, EC 4.2.1.25). Catalysed by L-arabonate dehydrase: DW66_2300.
D-Galactarate <=> 5-Dehydro-4-deoxy-D-glucarate. D-Galactarate <=> 5-Dehydro-4-deoxy-D-glucarate + H2O (R05608, EC 4.2.1.42). Catalysed by galactarate dehydratase: DW66_3366.
